SRR9205571.asm1 (Gibbons-Lab/2021_microbiome_course_data): Anaplerotic Reactions
Organism: an organism or community that the file does not name
5 reactions and 5 genes.
The model file names no subsystems; reactions are grouped by the subsystem or pathway that their identifiers have in BiGG, VMH, KEGG or MetaCyc, so a group may be only a fragment of its pathway.

reaction | equation | compartment | EC | gene rule | PMID
Malic enzyme (NAD) | L-Malate + NAD+ → CO2 + NADH + Pyruvate | cytosol | 1.1.1.38, 1.1.1.39 | k141_43_14 | -
Malic enzyme (NADP) | L-Malate + NADP+ → CO2 + NADPH + Pyruvate | cytosol | 1.1.1.40 | k141_43_14 | -
Inorganic diphosphatase | H2O + Diphosphate → H+ + 2 Phosphate | cytosol | 3.6.1.1 | k141_25_154 or k141_34_448 or k141_8_88 | -
Inorganic triphosphatase | H2O + Inorganic triphosphate → H+ + Phosphate + Diphosphate | cytosol | 3.6.1.25 | k141_25_154 | -
Phosphoenolpyruvate carboxykinase | ATP + Oxaloacetate → ADP + CO2 + Phosphoenolpyruvate | cytosol | 4.1.1.49 | k141_62_32 | -